1950381.0 (lanl/friendlyNets): Galactose metabolism
Organism: Bacteroidales bacterium UBA1180
7 reactions and 8 genes.
The model file names no subsystems; reactions are grouped by the subsystem or pathway that their identifiers have in BiGG, VMH, KEGG or MetaCyc, so a group may be only a fragment of its pathway.

reaction | equation | compartment | EC | gene rule | PMID
ATP:D-tagatose-6-phosphate 1-phosphotransferase | D-Tagatose 6-phosphate + ATP → D-Tagatose 1,6-biphosphate + ADP + H+ | cytosol | 2.7.1.11, 2.7.1.144, 2.7.1.56 | MDA3823722.1 or MDA3821417.1 or MDA3822058.1 | -
UDPglucose 4-epimerase | UDP-glucose ⇌ UDP-galactose | cytosol | 5.1.3.2 | MDA3821081.1 | -
a-galactosidase (stachyose) | Stachyose + H2O → Galactose + Melitose | cytosol | 3.2.1.22 | MDA3821156.1 or MDA3821347.1 | -
melibiose galactohydrolase | Melibiose + H2O ⇌ D-Glucose + Galactose | cytosol | 3.2.1.22 | MDA3821156.1 or MDA3821347.1 | -
ATP:D-galactose 1-phosphotransferase | ATP + Galactose → D-Galactose 1-phosphate + ADP + H+ | cytosol | 2.7.1.6 | MDA3823677.1 or MDA3823333.1 | -
Raffinose galactohydrolase | Melitose + H2O → Sucrose + Galactose | cytosol | 3.2.1.22 | MDA3821156.1 or MDA3821347.1 | -
rxn03838 | Manninotriose + H2O → Galactose + Melibiose | cytosol | 3.2.1.22 | MDA3821156.1 or MDA3821347.1 | -